Butanoate metabolism in Sarcina nov ERR1204026
Subsystem of AGORA2 Sarcina nov ERR1204026, a genome-scale metabolic model of Sarcina nov ERR1204026, version 2.01. It holds 4 reactions and 5 genes.

1. 4-Hydroxybutanoate:NAD+ oxidoreductase, EC 1.1.1.61
   4-Hydroxybutanoate + Nicotinamide adenine dinucleotide ⇌ proton + Nicotinamide adenine dinucleotide - reduced + Succinic semialdehyde  (cytosol)
   Genes: ERR1204026.contigs.RAST.CDS.620
   MetaNetX MNXR5495

2. acyl-CoA dehydrogenase (butanoyl-CoA), EC 1.3.8.1
   crotonoyl-CoA(4-) + proton + Nicotinamide adenine dinucleotide - reduced ⇌ Butanoyl-CoA + Nicotinamide adenine dinucleotide  (cytosol)
   Genes: ERR1204026.contigs.RAST.CDS.882 or ERR1204026.contigs.RAST.CDS.366
   MetaNetX MNXR410

3. Butyrate kinase, reversible, EC 2.7.2.7
   ATP + Butyrate ⇌ ADP + Butanoyl phosphate  (cytosol)
   Genes: ERR1204026.contigs.RAST.CDS.930
   MetaNetX MNXR6040

4. acetoacetyl-CoA reductase reversible
   Acetoacetyl-CoA + proton + Nicotinamide adenine dinucleotide phosphate - reduced → (S)-3-hydroxybutanoyl-CoA(4-) + Nicotinamide adenine dinucleotide phosphate  (cytosol)
   Genes: ERR1204026.contigs.RAST.CDS.879

Genes: ERR1204026.contigs.RAST.CDS.620, ERR1204026.contigs.RAST.CDS.882, ERR1204026.contigs.RAST.CDS.366, ERR1204026.contigs.RAST.CDS.930, ERR1204026.contigs.RAST.CDS.879